# Glycine, serine and threonine metabolism - Methanococcus maripaludis X1
KEGG pathway mmd00260
Organism: Methanococcus maripaludis X1 (Prokaryotes > Archaea > Methanobacteriota > Methanococcus)
Genes are placed on KEGG's reference pathway by orthology. The organism may not use every step.
Class: Metabolism > Amino acid metabolism

Serine is derived from 3-phospho-D-glycerate, an intermediate of glycolysis, and glycine is derived from serine. Threonine is an essential amino acid, which animals cannot synthesize. In bacteria and plants, threonine is derived from aspartate.

Threonine biosynthesis, aspartate => homoserine => threonine (module M00018, complete in this genome)
1. L-Aspartate => 4-Phospho-L-aspartate. ATP + L-Aspartate <=> ADP + 4-Phospho-L-aspartate (R00480, EC 2.7.2.4). Catalysed by aspartate kinase: GYY_05915.
2. 4-Phospho-L-aspartate => L-Aspartate 4-semialdehyde. L-Aspartate 4-semialdehyde + Orthophosphate + NADP+ <=> 4-Phospho-L-aspartate + NADPH + H+ (R02291, EC 1.2.1.11). Catalysed by aspartate-semialdehyde dehydrogenase: GYY_07785.
3. L-Aspartate 4-semialdehyde <=> L-Homoserine. L-Homoserine + NAD+ <=> L-Aspartate 4-semialdehyde + NADH + H+ (R01773, EC 1.1.1.3). Catalysed by homoserine dehydrogenase: GYY_09385. Alternatively: L-Homoserine + NADP+ <=> L-Aspartate 4-semialdehyde + NADPH + H+ (R01775, EC 1.1.1.3). Catalysed by homoserine dehydrogenase: GYY_09385.
4. L-Homoserine => O-Phospho-L-homoserine. ATP + L-Homoserine <=> ADP + O-Phospho-L-homoserine (R01771, EC 2.7.1.39). Catalysed by homoserine kinase: GYY_01510.
5. O-Phospho-L-homoserine => L-Threonine. O-Phospho-L-homoserine + H2O <=> L-Threonine + Orthophosphate (R01466, EC 4.2.3.1). Catalysed by threonine synthase: GYY_00685.

Serine biosynthesis, glycerate-3P => serine (module M00020, partly present)
1. 3-Phospho-D-glycerate <=> 3-Phosphonooxypyruvate. 3-Phospho-D-glycerate + NAD+ <=> 3-Phosphonooxypyruvate + NADH + H+ (R01513, EC 1.1.1.95). Catalysed by D-3-phosphoglycerate dehydrogenase / 2-oxoglutarate reductase: GYY_08795.
2. 3-Phosphonooxypyruvate <=> O-Phospho-L-serine. Reaction R04173. No gene is listed for this step.
3. O-Phospho-L-serine => L-Serine. O-Phospho-L-serine + H2O <=> L-Serine + Orthophosphate (R00582, EC 3.1.3.3). Catalysed by phosphoserine phosphatase: GYY_03775.

Further reactions
  Dihydrolipoylprotein => Lipoylprotein. Dihydrolipoylprotein + NAD+ <=> Lipoylprotein + NADH + H+ (R03815, EC 1.8.1.4). Catalysed by dihydrolipoyl dehydrogenase: GYY_07485.
  L-Serine => L-Tryptophan. L-Serine + Indoleglycerol phosphate <=> L-Tryptophan + D-Glyceraldehyde 3-phosphate + H2O (R02722, EC 4.2.1.20). Catalysed by tryptophan synthase alpha chain: trpA (GYY_05840); tryptophan synthase beta chain: GYY_05845.
  D-Glycerate <=> Hydroxypyruvate. D-Glycerate + NAD+ <=> Hydroxypyruvate + NADH + H+ (R01388, EC 1.1.1.29). Catalysed by glycerate dehydrogenase: GYY_05055.
  2-Phospho-D-glycerate <=> 3-Phospho-D-glycerate (R01518, EC 5.4.2.12). Catalysed by 2,3-bisphosphoglycerate-independent phosphoglycerate mutase: GYY_08030, GYY_00570, GYY_03485.

Modules complete in this genome
  Threonine biosynthesis, aspartate => homoserine => threonine (M00018)
